Urea cycle in Salmonella enterica subsp enterica serovar Schwarzengrund str CVM19633
Subsystem of AGORA2 Salmonella enterica subsp enterica serovar Schwarzengrund str CVM19633, a genome-scale metabolic model of Salmonella enterica subsp enterica serovar Schwarzengrund str CVM19633, version 2.01. It holds 8 reactions and 21 genes.

reaction | equation | compartment | EC | gene rule | PMID
N-acetylglutamate synthase | Acetyl-CoA + L-glutamate -> N-acetyl-L-glutamate(2-) + Coenzyme A + proton | cytosol | 2.3.1.1 | 439843.8.3176_1.peg | -
Acetylornithine deacetylase, reversible | N(2)-acetyl-L-ornithine + Water <-> Acetate + Ornithine | cytosol | 3.5.1.14, 3.5.1.16 | 439843.8.1478_10.peg or 439843.8.2970.peg or 439843.8.3663.peg | -
Glycine Amidinotransferase, Cytosolic | L-arginine + Glycine <-> guanidinoacetic acid + Ornithine | cytosol | 2.1.4.1 | SESB_RS00910 or SESB_RS15965 or WP_000130179.1 or SESB_RS13825 | -
ornithine carbamoyltransferase | Carbamoyl phosphate + Ornithine <-> L-citrulline + proton + hydrogenphosphate | cytosol | 2.1.3.3 | 439843.8.4672_21.peg or 439843.8.4673_21.peg or 439843.8.4678_21.peg | -
Ornithine Decarboxylase | proton + Ornithine -> Carbon dioxide + Putrescine | cytosol | 4.1.1.17 | (WP_000839742.1 or SESB_RS18725 or WP_001292402.1 or SESB_RS15215) or (WP_000132314.1 or SESB_RS06560 or SESB_RS12255 or WP_000056578.1) | -
Spermidine Synthase | S-Adenosylmethioninamine + Putrescine -> 5-Methylthioadenosine + proton + Spermidine | cytosol | 2.5.1.16 | SESB_RS01715 | -
N-acetyl-g-glutamyl-phosphate reductase | 2-acetamido-5-oxopentanoate + Nicotinamide adenine dinucleotide phosphate + hydrogenphosphate <-> N-acetyl-L-gamma-glutamyl phosphate(3-) + proton + Nicotinamide adenine dinucleotide phosphate - reduced | cytosol | 1.2.1.38 | 439843.8.4305.peg | -
L-Glutamate 5-Semialdehyde Dehydratase (Spontaneous) | L-Glutamate 5-semialdehyde -> 1-Pyrroline-5-carboxylate + Water + proton | cytosol | - | - | -

Genes: 439843.8.3176_1.peg, 439843.8.1478_10.peg, 439843.8.2970.peg, 439843.8.3663.peg, 439843.8.4305.peg, SESB_RS00910, SESB_RS15965, WP_000130179.1, SESB_RS13825, 439843.8.4672_21.peg, 439843.8.4673_21.peg, 439843.8.4678_21.peg, WP_000839742.1, SESB_RS18725, WP_001292402.1, SESB_RS15215, WP_000132314.1, SESB_RS06560, SESB_RS12255, WP_000056578.1, SESB_RS01715